Ectocarpus_Saccharina_orthofinder (natJimenez/eukaryo_methods): very long chain fatty acid biosynthesis I
Organism: an organism or community that the file does not name
3 reactions and 8 genes.

1. very-long-chain 3-ketoacyl-CoA synthase (RXN-7697)
   malonyl-CoA + a very-long-chain 2,3,4-saturated fatty acyl CoA -> CO2 + a very-long-chain oxoacyl-CoA + coenzyme A  (cytosol)
   Genes: (CBJ26764.1) or (CBN73964.1) or (CBN74023.1) or (CBJ26568.1)

2. very-long-chain 3-oxoacyl-CoA reductase (RXN-7698)
   a very-long-chain oxoacyl-CoA + NADPH + H+ -> a very-long-chain (3R)-3-hydroxyacyl-CoA + NADP+  (cytosol)
   Genes: (CBN77359.1) or (CBJ30207.1)

3. very-long-chain 3-hydroxyacyl-CoA dehydratase (RXN-11750)
   a very-long-chain (3R)-3-hydroxyacyl-CoA -> H2O + a very-long-chain trans-2,3-dehydroacyl-CoA  (cytosol)
   Genes: (CBJ30081.1) or (CBJ26346.1)